Pathway: Carbon metabolism - Xylella fastidiosa subsp. sandyi Ann-1
KEGG pathway xfs01200
Organism: Xylella fastidiosa subsp. sandyi Ann-1 (Prokaryotes > Bacteria > other Gammaproteobacteria > Xylella)
Projected from a reference pathway through KEGG orthologs, so not all of it need apply to this organism.
Class: Pathway map

Carbon metabolism is the most basic aspect of life. This map presents an overall view of central carbon metabolism, where the number of carbons is shown for each compound denoted by a circle, excluding a cofactor (CoA, CoM, THF, or THMPT) that is replaced by an asterisk. The map contains carbon utilization pathways of glycolysis (map00010), pentose phosphate pathway (map00030), and citrate cycle (map00020), and six known carbon fixation pathways (map00710 and map00720) as well as some pathways of methane metabolism (map00680). The six carbon fixation pathways are: (1) reductive pentose phosphate cycle (Calvin cycle) in plants and cyanobacteria that perform oxygenic photosynthesis, (2) reductive citrate cycle in photosynthetic green sulfur bacteria and some chemolithoautotrophs, (3) 3-hydroxypropionate bi-cycle in photosynthetic green nonsulfur bacteria, two variants of 4-hydroxybutyrate pathways in Crenarchaeota called (4) hydroxypropionate-hydroxybutyrate cycle and (5) dicarboxylate-hydroxybutyrate cycle, and (6) reductive acetyl-CoA pathway in methanogenic bacteria.

Glycolysis (Embden-Meyerhof pathway), glucose => pyruvate (module M00001, complete in this genome)
Step 1: alpha-D-Glucose => alpha-D-Glucose 6-phosphate. ATP + alpha-D-Glucose <=> ADP + alpha-D-Glucose 6-phosphate (R01786, EC 2.7.1.2). Catalysed by glucokinase: D934_02805, D934_04935.
Step 2: alpha-D-Glucose 6-phosphate <=> D-Fructose 6-phosphate (R13199, EC 5.3.1.9). Catalysed by glucose-6-phosphate isomerase: D934_01950.
Step 3: D-Fructose 6-phosphate => D-Fructose 1,6-bisphosphate. ATP + D-Fructose 6-phosphate <=> ADP + D-Fructose 1,6-bisphosphate (R00756, EC 2.7.1.11). Catalysed by ATP-dependent phosphofructokinase / diphosphate-dependent phosphofructokinase: D934_02130.
Step 4: D-Fructose 1,6-bisphosphate <=> Glycerone phosphate + D-Glyceraldehyde 3-phosphate (R01068, EC 4.1.2.13). Catalysed by fructose-bisphosphate aldolase, class I: D934_13070.
Step 5: Glycerone phosphate <=> D-Glyceraldehyde 3-phosphate. D-Glyceraldehyde 3-phosphate <=> Glycerone phosphate (R01015, EC 5.3.1.1). Catalysed by triosephosphate isomerase (TIM): D934_02285.
Step 6: D-Glyceraldehyde 3-phosphate <=> 3-Phospho-D-glyceroyl phosphate. D-Glyceraldehyde 3-phosphate + Orthophosphate + NAD+ <=> 3-Phospho-D-glyceroyl phosphate + NADH + H+ (R01061, EC 1.2.1.12). Catalysed by glyceraldehyde 3-phosphate dehydrogenase (phosphorylating): D934_08240.
Step 7: 3-Phospho-D-glyceroyl phosphate <=> 3-Phospho-D-glycerate. ATP + 3-Phospho-D-glycerate <=> ADP + 3-Phospho-D-glyceroyl phosphate (R01512, EC 2.7.2.3). Catalysed by phosphoglycerate kinase: D934_13080.
Step 8: 3-Phospho-D-glycerate <=> 2-Phospho-D-glycerate. 2-Phospho-D-glycerate <=> 3-Phospho-D-glycerate (R01518, EC 5.4.2.11). Catalysed by 2,3-bisphosphoglycerate-dependent phosphoglycerate mutase: gpmA (D934_09425).
Step 9: 2-Phospho-D-glycerate <=> Phosphoenolpyruvate. 2-Phospho-D-glycerate <=> Phosphoenolpyruvate + H2O (R00658, EC 4.2.1.11). Catalysed by enolase 1/2/3: eno (D934_03935).
Step 10: Phosphoenolpyruvate => Pyruvate. ATP + Pyruvate <=> ADP + Phosphoenolpyruvate (R00200, EC 2.7.1.40). Catalysed by pyruvate kinase: D934_13075.

Citrate cycle (TCA cycle, Krebs cycle) (module M00009, complete in this genome)
Step 1: Acetyl-CoA + Oxaloacetate <=> Citrate. Citrate + CoA <=> Acetyl-CoA + H2O + Oxaloacetate (R00351, EC 2.3.3.1). Catalysed by citrate synthase: gltA (D934_10390).
Step 2: Citrate => Isocitrate. Citrate <=> cis-Aconitate + H2O (R01325, EC 4.2.1.3). Catalysed by aconitate hydratase 2 / 2-methylisocitrate dehydratase: D934_02220; aconitate hydratase A / 2-methylisocitrate dehydratase: D934_02205. Then: Isocitrate <=> cis-Aconitate + H2O (R01900, EC 4.2.1.3). Catalysed by aconitate hydratase 2 / 2-methylisocitrate dehydratase: D934_02220; aconitate hydratase A / 2-methylisocitrate dehydratase: D934_02205. Alternatively: Citrate <=> Isocitrate (R01324, EC 4.2.1.3). Catalysed by aconitate hydratase 2 / 2-methylisocitrate dehydratase: D934_02220; aconitate hydratase A / 2-methylisocitrate dehydratase: D934_02205.
Step 3: Isocitrate => 2-Oxoglutarate. Isocitrate + NADP+ <=> Oxalosuccinate + NADPH + H+ (R01899, EC 1.1.1.42). Catalysed by isocitrate dehydrogenase: D934_00480. Then: Oxalosuccinate <=> 2-Oxoglutarate + CO2 (R00268, EC 1.1.1.42). Catalysed by isocitrate dehydrogenase: D934_00480. Alternatively: Isocitrate + NADP+ <=> 2-Oxoglutarate + CO2 + NADPH + H+ (R00267, EC 1.1.1.42). Catalysed by isocitrate dehydrogenase: D934_00480. Alternatively: Isocitrate + NAD+ <=> 2-Oxoglutarate + CO2 + NADH + H+ (R00709, EC 1.1.1.41). Catalysed by isocitrate dehydrogenase (NAD+): D934_00050.
Step 4: 2-Oxoglutarate + Enzyme N6-(lipoyl)lysine => [Dihydrolipoyllysine-residue succinyltransferase] S-succinyldihydrolipoyllysine. 2-Oxoglutarate + Thiamin diphosphate <=> 3-Carboxy-1-hydroxypropyl-ThPP + CO2 (R00621, EC 1.2.4.2). Catalysed by 2-oxoglutarate dehydrogenase E1 component: D934_10315. Then: 3-Carboxy-1-hydroxypropyl-ThPP + Enzyme N6-(lipoyl)lysine <=> [Dihydrolipoyllysine-residue succinyltransferase] S-succinyldihydrolipoyllysine + Thiamin diphosphate (R03316, EC 1.2.4.2). Catalysed by 2-oxoglutarate dehydrogenase E1 component: D934_10315. Alternatively: 2-Oxoglutarate + Enzyme N6-(lipoyl)lysine <=> [Dihydrolipoyllysine-residue succinyltransferase] S-succinyldihydrolipoyllysine + CO2 (R01700, EC 1.2.4.2). Catalysed by 2-oxoglutarate dehydrogenase E1 component: D934_10315.
Step 5: [Dihydrolipoyllysine-residue succinyltransferase] S-succinyldihydrolipoyllysine => Succinyl-CoA + Enzyme N6-(dihydrolipoyl)lysine. Succinyl-CoA + Enzyme N6-(dihydrolipoyl)lysine <=> CoA + [Dihydrolipoyllysine-residue succinyltransferase] S-succinyldihydrolipoyllysine (R02570, EC 2.3.1.61). Catalysed by 2-oxoglutarate dehydrogenase E2 component (dihydrolipoamide succinyltransferase): D934_10320.
Step 6: Enzyme N6-(dihydrolipoyl)lysine => Enzyme N6-(lipoyl)lysine. Enzyme N6-(dihydrolipoyl)lysine + NAD+ <=> Enzyme N6-(lipoyl)lysine + NADH + H+ (R07618, EC 1.8.1.4). Catalysed by dihydrolipoyl dehydrogenase: D934_10330, D934_12885.
Step 7: Succinyl-CoA <=> Succinate. ATP + Succinate + CoA <=> ADP + Orthophosphate + Succinyl-CoA (R00405, EC 6.2.1.5). Catalysed by succinyl-CoA synthetase alpha subunit: D934_13510; succinyl-CoA synthetase beta subunit: sucC (D934_13505).
Step 8: Succinate <=> Fumarate. Quinone + Succinate <=> Hydroquinone + Fumarate (R02164, EC 1.3.5.1). Catalysed by succinate dehydrogenase flavoprotein subunit: D934_02840; succinate dehydrogenase iron-sulfur subunit: sdhB (D934_02845); succinate dehydrogenase cytochrome b subunit: D934_02830; succinate dehydrogenase membrane anchor subunit: D934_02835.
Step 9: Fumarate <=> (S)-Malate. (S)-Malate <=> Fumarate + H2O (R01082, EC 4.2.1.2). Catalysed by fumarate hydratase, class I: D934_07625; fumarate hydratase, class II: D934_10300.
Step 10: (S)-Malate => Oxaloacetate. (S)-Malate + NAD+ <=> Oxaloacetate + NADH + H+ (R00342, EC 1.1.1.37). Catalysed by malate dehydrogenase: D934_03610. Alternatively: (S)-Malate + Quinone <=> Oxaloacetate + Hydroquinone (R00361, EC 1.1.5.4). Catalysed by malate dehydrogenase (quinone): D934_05465.

Entner-Doudoroff pathway, glucose-6P => glyceraldehyde-3P + pyruvate (module M00008, complete in this genome)
Step 1: beta-D-Glucose 6-phosphate => D-Glucono-1,5-lactone 6-phosphate. beta-D-Glucose 6-phosphate + NADP+ <=> D-Glucono-1,5-lactone 6-phosphate + NADPH + H+ (R02736, EC 1.1.1.363, 1.1.1.49). Catalysed by glucose-6-phosphate 1-dehydrogenase: D934_02810.
Step 2: D-Glucono-1,5-lactone 6-phosphate => 6-Phospho-D-gluconate. D-Glucono-1,5-lactone 6-phosphate + H2O <=> 6-Phospho-D-gluconate (R02035, EC 3.1.1.31). Catalysed by 6-phosphogluconolactonase: D934_02800.
Step 3: 6-Phospho-D-gluconate => 2-Dehydro-3-deoxy-6-phospho-D-gluconate. 6-Phospho-D-gluconate <=> 2-Dehydro-3-deoxy-6-phospho-D-gluconate + H2O (R02036, EC 4.2.1.12). Catalysed by phosphogluconate dehydratase: D934_02795.
Step 4: 2-Dehydro-3-deoxy-6-phospho-D-gluconate <=> D-Glyceraldehyde 3-phosphate + Pyruvate (R05605, EC 4.1.2.14). Catalysed by 2-dehydro-3-deoxyphosphogluconate aldolase / (4S)-4-hydroxy-2-oxoglutarate aldolase: D934_02790.

Glycine cleavage system (module M00621, complete in this genome)
Step 1: Glycine + Lipoylprotein <=> [Protein]-S8-aminomethyldihydrolipoyllysine + CO2 (R03425, EC 1.4.4.2). Catalysed by glycine cleavage system P protein (glycine dehydrogenase): D934_04375.
Step 2: [Protein]-S8-aminomethyldihydrolipoyllysine + Tetrahydrofolate <=> Dihydrolipoylprotein + 5,10-Methylenetetrahydrofolate + Ammonia (R04125, EC 2.1.2.10). Catalysed by glycine cleavage system T protein (aminomethyltransferase): gcvT (D934_01745).
Step 3: Dihydrolipoylprotein => Lipoylprotein. Dihydrolipoylprotein + NAD+ <=> Lipoylprotein + NADH + H+ (R03815, EC 1.8.1.4). Catalysed by dihydrolipoyl dehydrogenase: D934_10330, D934_12885.
Step 4: From the substrate of step 2: Glycine + Tetrahydrofolate => Ammonia + 5,10-Methylenetetrahydrofolate. Glycine + Tetrahydrofolate + NAD+ <=> 5,10-Methylenetetrahydrofolate + Ammonia + CO2 + NADH + H+ (R01221, EC 1.4.1.27). Catalysed by glycine cleavage system P protein (glycine dehydrogenase): D934_04375; dihydrolipoyl dehydrogenase: D934_10330, D934_12885; glycine cleavage system T protein (aminomethyltransferase): gcvT; glycine cleavage system H protein: D934_01735.

Reductive pentose phosphate cycle (Calvin cycle) (module M00165, partly present)
Step 1: CO2 + D-Ribulose 1,5-bisphosphate => 3-Phospho-D-glycerate. Reaction R00024. No gene is listed for this step.
Step 2: 3-Phospho-D-glycerate <=> 3-Phospho-D-glyceroyl phosphate. Reaction R01512 (D934_13080), as in step 7 of module M00001.
Step 3: 3-Phospho-D-glyceroyl phosphate <=> D-Glyceraldehyde 3-phosphate. Reaction R01061 (D934_08240), as in step 6 of module M00001.
Step 4: D-Glyceraldehyde 3-phosphate <=> Glycerone phosphate. Reaction R01015 (D934_02285), as in step 5 of module M00001.
Step 5: D-Glyceraldehyde 3-phosphate + Glycerone phosphate <=> D-Fructose 1,6-bisphosphate. Reaction R01068 (D934_13070), as in step 4 of module M00001.
Step 6: D-Fructose 1,6-bisphosphate => D-Fructose 6-phosphate. Reaction R00762. No gene is listed for this step.
Step 7: D-Fructose 6-phosphate + D-Glyceraldehyde 3-phosphate <=> D-Erythrose 4-phosphate + D-Xylulose 5-phosphate. Reaction R01067. No gene is listed for this step.
Step 8: D-Erythrose 4-phosphate + Glycerone phosphate => Sedoheptulose 1,7-bisphosphate. Sedoheptulose 1,7-bisphosphate <=> Glycerone phosphate + D-Erythrose 4-phosphate (R01829, EC 4.1.2.13). Catalysed by fructose-bisphosphate aldolase, class I: D934_13070.
Step 9: From the product of step 7: D-Erythrose 4-phosphate + D-Fructose 6-phosphate <=> Sedoheptulose 7-phosphate + D-Glyceraldehyde 3-phosphate. Reaction R08575. No gene is listed for this step.
Step 10: From the product of step 8: Sedoheptulose 1,7-bisphosphate => Sedoheptulose 7-phosphate. Reaction R01845. No gene is listed for this step.
Step 11: Sedoheptulose 7-phosphate + D-Glyceraldehyde 3-phosphate <=> D-Ribose 5-phosphate + D-Xylulose 5-phosphate. Reaction R01641. No gene is listed for this step.
Step 12: D-Ribose 5-phosphate <=> D-Ribulose 5-phosphate (R01056, EC 5.3.1.6). Catalysed by ribose 5-phosphate isomerase A: D934_10000.
Step 13: From the product of step 11: D-Xylulose 5-phosphate <=> D-Ribulose 5-phosphate. D-Ribulose 5-phosphate <=> D-Xylulose 5-phosphate (R01529, EC 5.1.3.1). Catalysed by ribulose-phosphate 3-epimerase: D934_01845.
Step 14: D-Ribulose 5-phosphate => D-Ribulose 1,5-bisphosphate. Reaction R01523. No gene is listed for this step.

Methylcitrate cycle (module M00982, partly present)
Step 1: Oxaloacetate + Propanoyl-CoA <=> 2-Methylcitrate. Reaction R00931. No gene is listed for this step.
Step 2: 2-Methylcitrate => 2-Methyl-trans-aconitate. Reaction R11263. No gene is listed for this step.
Step 3: 2-Methyl-trans-aconitate <=> (Z)-But-2-ene-1,2,3-tricarboxylate (R11264, EC 5.3.3.-). Catalysed by 2-methylaconitate isomerase: D934_03765.
Step 4: (Z)-But-2-ene-1,2,3-tricarboxylate <=> (2S,3R)-3-Hydroxybutane-1,2,3-tricarboxylate. (2S,3R)-3-Hydroxybutane-1,2,3-tricarboxylate <=> (Z)-But-2-ene-1,2,3-tricarboxylate + H2O (R04425, EC 4.2.1.99). Catalysed by aconitate hydratase 2 / 2-methylisocitrate dehydratase: D934_02220; aconitate hydratase A / 2-methylisocitrate dehydratase: D934_02205.
Step 5: (2S,3R)-3-Hydroxybutane-1,2,3-tricarboxylate <=> Succinate. (2S,3R)-3-Hydroxybutane-1,2,3-tricarboxylate <=> Pyruvate + Succinate (R00409, EC 4.1.3.30). Catalysed by methylisocitrate lyase: prpB (D934_03720).
Step 6: Succinate <=> Fumarate. Reaction R02164 (D934_02840, sdhB, D934_02830, D934_02835), as in step 8 of module M00009.
Step 7: Fumarate <=> (S)-Malate. Reaction R01082 (D934_07625, D934_10300), as in step 9 of module M00009.
Step 8: (S)-Malate => Oxaloacetate. Reaction R00342 (D934_03610), as in step 10 of module M00009. Alternatively: Reaction R00361 (D934_05465), as in step 10 of module M00009.

Serine biosynthesis, glycerate-3P => serine (module M00020, partly present)
Step 1: 3-Phospho-D-glycerate => 3-Phosphonooxypyruvate. 3-Phospho-D-glycerate + NAD+ <=> 3-Phosphonooxypyruvate + NADH + H+ (R01513, EC 1.1.1.95). Catalysed by D-3-phosphoglycerate dehydrogenase / 2-oxoglutarate reductase: D934_05795.
Step 2: 3-Phosphonooxypyruvate => O-Phospho-L-serine. O-Phospho-L-serine + 2-Oxoglutarate <=> 3-Phosphonooxypyruvate + L-Glutamate (R04173, EC 2.6.1.52). Catalysed by phosphoserine aminotransferase: D934_10885.
Step 3: O-Phospho-L-serine => L-Serine. Reaction R00582. No gene is listed for this step.

Further reactions
Acetyl-CoA => Malonyl-CoA. ATP + Acetyl-CoA + HCO3- <=> ADP + Orthophosphate + Malonyl-CoA (R00742, EC 6.4.1.2). Catalysed by acetyl-CoA carboxylase, biotin carboxylase subunit: D934_01110; acetyl-CoA carboxylase carboxyl transferase subunit alpha: D934_01825; acetyl-CoA carboxylase carboxyl transferase subunit beta: D934_04965; acetyl-CoA carboxylase biotin carboxyl carrier protein: D934_01105.
Pyruvate => Phosphoenolpyruvate. ATP + Pyruvate + H2O <=> AMP + Phosphoenolpyruvate + Orthophosphate (R00199, EC 2.7.9.2). Catalysed by pyruvate, water dikinase: D934_03825.
Acetoacetyl-CoA <=> (R)-3-Hydroxybutanoyl-CoA. (R)-3-Hydroxybutanoyl-CoA + NADP+ <=> Acetoacetyl-CoA + NADPH + H+ (R01977, EC 1.1.1.36). Catalysed by acetoacetyl-CoA reductase: D934_02370.
Glycine => L-Serine. 5,10-Methylenetetrahydrofolate + Glycine + H2O <=> Tetrahydrofolate + L-Serine (R00945, EC 2.1.2.1). Catalysed by glycine hydroxymethyltransferase: glyA (D934_05455).
beta-D-Glucose 6-phosphate => D-Glucono-1,5-lactone 6-phosphate. beta-D-Glucose 6-phosphate + NAD+ <=> D-Glucono-1,5-lactone 6-phosphate + NADH + H+ (R10907, EC 1.1.1.363). Catalysed by glucose-6-phosphate 1-dehydrogenase: D934_02810.
Acetate => Acetyl-CoA. ATP + Acetate + CoA <=> AMP + Diphosphate + Acetyl-CoA (R00235, EC 6.2.1.1). Catalysed by acetyl-CoA synthetase: D934_06025.
10-Formyltetrahydrofolate => 5,10-Methenyltetrahydrofolate. 5,10-Methenyltetrahydrofolate + H2O <=> 10-Formyltetrahydrofolate + H+ (R01655, EC 3.5.4.9). Catalysed by methylenetetrahydrofolate dehydrogenase (NADP+) / methenyltetrahydrofolate cyclohydrolase: D934_11330.
5,10-Methenyltetrahydrofolate => 5,10-Methylenetetrahydrofolate. 5,10-Methylenetetrahydrofolate + NADP+ <=> 5,10-Methenyltetrahydrofolate + NADPH (R01220, EC 1.5.1.5). Catalysed by methylenetetrahydrofolate dehydrogenase (NADP+) / methenyltetrahydrofolate cyclohydrolase: D934_11330.
5,10-Methylenetetrahydrofolate => 5-Methyltetrahydrofolate. 5-Methyltetrahydrofolate + NAD+ <=> 5,10-Methylenetetrahydrofolate + NADH + H+ (R07168, EC 1.5.1.54). Catalysed by methylenetetrahydrofolate reductase (NADH): D934_03185.
(S)-Malate <=> Pyruvate + CO2. (S)-Malate + NADP+ <=> Pyruvate + CO2 + NADPH + H+ (R00216, EC 1.1.1.40). Catalysed by malate dehydrogenase (oxaloacetate-decarboxylating)(NADP+): D934_02425.
O-Acetyl-L-serine + Hydrogen sulfide => L-Cysteine. O-Acetyl-L-serine + Hydrogen sulfide <=> L-Cysteine + Acetate (R00897, EC 2.5.1.47). Catalysed by cysteine synthase: D934_13050.
D-Ribose 5-phosphate <=> 5-Phospho-alpha-D-ribose 1-diphosphate. ATP + D-Ribose 5-phosphate <=> AMP + 5-Phospho-alpha-D-ribose 1-diphosphate (R01049, EC 2.7.6.1). Catalysed by ribose-phosphate pyrophosphokinase: D934_00270.
Pyruvate => Acetyl-CoA. Pyruvate + CoA + NAD+ <=> Acetyl-CoA + CO2 + NADH + H+ (R00209, EC 1.2.1.104). Catalysed by pyruvate dehydrogenase E1 component: aceE (D934_11615); dihydrolipoyl dehydrogenase: D934_10330, D934_12885; pyruvate dehydrogenase E2 component (dihydrolipoyllysine-residue acetyltransferase): D934_12880.
Crotonoyl-CoA => Butanoyl-CoA. Butanoyl-CoA + NAD+ <=> Crotonoyl-CoA + NADH + H+ (R01171, EC 1.3.1.44). Catalysed by enoyl-[acyl-carrier protein] reductase / trans-2-enoyl-CoA reductase (NAD+): D934_07495.
2-Oxoglutarate => Succinyl-CoA. 2-Oxoglutarate + CoA + NAD+ <=> Succinyl-CoA + CO2 + NADH + H+ (R08549, EC 1.2.1.105). Catalysed by 2-oxoglutarate dehydrogenase E1 component: D934_10315; dihydrolipoyl dehydrogenase: D934_10330, D934_12885; 2-oxoglutarate dehydrogenase E2 component (dihydrolipoamide succinyltransferase): D934_10320.
alpha-D-Glucose 6-phosphate <=> beta-D-Fructose 6-phosphate (R02740, EC 5.3.1.9). Catalysed by glucose-6-phosphate isomerase: D934_01950.
L-Serine => Ammonia + Pyruvate. L-Serine <=> Pyruvate + Ammonia (R00220, EC 4.3.1.19). Catalysed by threonine dehydratase: D934_07425.
D-Glucono-1,5-lactone => D-Gluconic acid. D-Glucono-1,5-lactone + H2O <=> D-Gluconic acid (R01519, EC 3.1.1.17). Catalysed by gluconolactonase: D934_03965.

Modules complete in this genome
Citrate cycle, first carbon oxidation, oxaloacetate => 2-oxoglutarate (M00010)
Citrate cycle, second carbon oxidation, 2-oxoglutarate => oxaloacetate (M00011)
Glycolysis, core module involving three-carbon compounds (M00002)
PRPP biosynthesis, ribose-5P => PRPP (M00005)
Glycolysis (Embden-Meyerhof pathway), glucose => pyruvate (M00001)
Entner-Doudoroff pathway, glucose-6P => glyceraldehyde-3P + pyruvate (M00008)
Citrate cycle (TCA cycle, Krebs cycle) (M00009)
Glycine cleavage system (M00621)
Pyruvate oxidation, pyruvate => acetyl-CoA (M00307)
